Valine, leucine, and isoleucine metabolism in Streptococcus sanguinis SK115
Subsystem of AGORA2 Streptococcus sanguinis SK115, a genome-scale metabolic model of Streptococcus sanguinis SK115, version 2.01. It holds 26 reactions and 19 genes.

reaction | equation | compartment | EC | gene rule | PMID
DHAD1: dihydroxy-acid dehydratase (2,3-dihydroxy-3-methylbutanoate) | (R)-2,3-Dihydroxy-3-methylbutanoate => 3-methyl-2-oxobutanoate + H2O | cytosol | 4.2.1.9 | 888810.3.1643.peg | -
3MOBS: 3-methyl-2-oxobutanoate synthase | 3-Carboxy-3-hydroxy-4-methylpentanoate + CoA + H+ <=> 3-methyl-2-oxobutanoate + Acetyl-CoA + H2O | cytosol | 2.3.3.13, 4.1.3.12 | 888810.3.822.peg | -
VALTA: Valine Transaminase | 2-Oxoglutarate + L-valine <=> 3-methyl-2-oxobutanoate + L-glutamate | cytosol | 2.6.1.42, 2.6.1.6 | 888810.3.596_18.peg | -
ILETA: Isoleucine Transaminase | 2-Oxoglutarate + L-isoleucine <=> 3-methyl-2-oxopentanoate + L-glutamate | cytosol | 2.6.1.42 | 888810.3.596_18.peg | -
OIVD3: 2-oxoisovalerate dehydrogenase (acylating; 3-methyl-2-oxopentanoate) | 3-methyl-2-oxopentanoate + CoA + NAD+ => 2-methylbutanoyl-CoA(4-) + CO2 + NADH | cytosol | 1.2.1.25 | - | -
ACOAD20: (S)-2-methylbutanoyl-CoA:oxygen 2,3-oxidoreductase | 2 2-methylbutanoyl-CoA(4-) + O2 => 2 2-methylcrotonoyl-CoA(4-) + 2 H2O | cytosol | 1.3.8.1 | HMPREF9382_RS00475 | -
LEUTA: Leucine Transaminase | 2-Oxoglutarate + L-leucine <=> 4-methyl-2-oxopentanoate + L-glutamate | cytosol | 2.6.1.42, 2.6.1.6, 2.6.1.67 | 888810.3.596_18.peg | -
OIVD1r: 2-oxoisovalerate dehydrogenase (acylating; 4-methyl-2-oxopentaoate) | 4-methyl-2-oxopentanoate + CoA + NAD+ <=> CO2 + Isovaleryl-CoA + NADH | cytosol | 1.2.1.25 | - | -
IPMD2: (2R,3S)-3-methylmalate:NAD+ oxidoreductase | D-erythro-3-Methylmalate + NAD+ => 2-Oxobutanoate + CO2 + NADH | cytosol | - | 888810.3.821.peg | -
ACHBPL: (S)-2-Aceto-2-hydroxybutanoate pyruvate-lyase (carboxylating) | 2-Oxobutanoate + Hydroxy ethyl Thiamin diphosphate <=> (S)-2-Aceto-2-hydroxybutanoate + Thiamine diphosphate | cytosol | 2.2.1.6 | 888810.3.2119_6.peg or 888810.3.2120_7.peg | -
2AHBUTI: (S)-2-Aceto-2-hydroxybutanoate isomerase | (S)-2-Aceto-2-hydroxybutanoate <=> (R)-3-Hydroxy-3-methyl-2-oxopentanoate | cytosol | 1.1.1.86, 5.4.99.3 | (ilvC [WP_002902418.1] or HMPREF9382_RS00675) or (HMPREF9382_RS00675 or ilvC [WP_002902418.1]) | -
23DHMPO: (R)-2,3-Dihydroxy-3-methylpentanoate:NADP+ oxidoreductase | (R)-2,3-Dihydroxy-3-methylpentanoate + NADP+ <=> (R)-3-Hydroxy-3-methyl-2-oxopentanoate + H+ + NADPH | cytosol | 1.1.1.86 | (ilvC [WP_002902418.1] or HMPREF9382_RS00675) or (HMPREF9382_RS00675 or ilvC [WP_002902418.1]) | -
KARA2: ketol-acid reductoisomerase (2-Acetolactate) | (S)-2-Aceto-2-hydroxybutanoate + H+ + NADPH <=> (R)-2,3-Dihydroxy-3-methylpentanoate + NADP+ | cytosol | 1.1.1.86 | 888810.3.2121.peg | -
DHAD2: Dihydroxy-acid dehydratase (2,3-dihydroxy-3-methylpentanoate) | (R)-2,3-Dihydroxy-3-methylpentanoate => 3-methyl-2-oxopentanoate + H2O | cytosol | 4.2.1.9 | 888810.3.1643.peg | -
ACLS_a: pyruvatethiamin diphosphate acetaldehydetransferase | H+ + Pyruvate + Thiamine diphosphate => CO2 + Hydroxy ethyl Thiamin diphosphate | cytosol | 2.2.1.6 | (HMPREF9382_RS00685 and (HMPREF9382_RS00680 or WP_002893659.1)) or (HMPREF9382_RS07725 and HMPREF9382_RS07730) or WP_002908061.1 | -
ACLS_b: 2-Acetolactate pyruvate-lyase (carboxylating) | (S)-2-Acetolactate + Thiamine diphosphate <=> Hydroxy ethyl Thiamin diphosphate + Pyruvate | cytosol | 2.2.1.6 | 888810.3.2119_6.peg or 888810.3.2120_7.peg | -
ACLS: acetolactate synthase | H+ + 2 Pyruvate => (S)-2-Acetolactate + CO2 | cytosol | 2.2.1.6 | WP_002908061.1 | -
ALACI: (S)-2-Acetolactate isomerase | (S)-2-Acetolactate <=> 2-Oxo-3-hydroxyisovalerate | cytosol | 5.4.99.3, 1.1.1.86 | 888810.3.2121.peg | -
KARA3: ketol-acid reductoisomerase (2,3-dihydroxy-3-methylbutanoate) | (R)-2,3-Dihydroxy-3-methylbutanoate + NADP+ <=> 2-Oxo-3-hydroxyisovalerate + H+ + NADPH | cytosol | 1.1.1.86 | 888810.3.2121.peg | -
KARA1: ketol-acid reductoisomerase (2,3-dihydroxy-3-methylbutanoate) | (R)-2,3-Dihydroxy-3-methylbutanoate + NADP+ <=> (S)-2-Acetolactate + H+ + NADPH | cytosol | 1.1.1.86 | 888810.3.2121.peg | -
LPAMS: Lipoamide synthase | S-Acetyldihydrolipoamide + Thiamine diphosphate => Hydroxy ethyl Thiamin diphosphate + lipoamide | cytosol | 1.2.4.1 | HMPREF9382_RS07730 and HMPREF9382_RS07725 | -
IPMDr: 3-isopropylmalate dehydrogenase (EC 1.1.1.85) | 3-Carboxy-2-hydroxy-4-methylpentanoate + NAD+ <=> 3-Carboxy-4-methyl-2-oxopentanoate + H+ + NADH | cytosol | 1.1.1.85 | 888810.3.821.peg | -
OMCDC: 2-Oxo-4-methyl-3-carboxypentanoate decarboxylation | 3-Carboxy-4-methyl-2-oxopentanoate + H+ => 4-methyl-2-oxopentanoate + CO2 | cytosol | 1.1.1.85 | - | -
IPPMIa: 3-isopropylmalate dehydratase | 3-Carboxy-2-hydroxy-4-methylpentanoate <=> 2-Isopropylmaleate + H2O | cytosol | 4.2.1.33 | 888810.3.818_16.peg or 888810.3.819_15.peg | -
IPPMIb: 2-isopropylmalate hydratase | 2-Isopropylmaleate + H2O <=> 3-Carboxy-3-hydroxy-4-methylpentanoate | cytosol | 4.2.1.33 | 888810.3.818_16.peg or 888810.3.819_15.peg | -
MMCOAHL: (2R,3S)-2-methylmalyl-CoA hydro-lyase (2-methylfumaryl-CoA-forming) | L-erythro-3-Methylmalyl-CoA <=> H2O + H+ + Mesaconyl-CoA | cytosol | - | WP_002908089.1 | -